A KEGG organism pathway
Organism: Limnohabitans sp. TEGF004 (Prokaryotes > Bacteria > Betaproteobacteria > Limnohabitans)
Derived from the reference map by orthology, which does not show that the pathway is active here.
Only part of this genome's gene assignments is listed here. (part 5 of 5)

Further reactions:
- L-Methionine <=> Methanethiol. O-Acetyl-L-homoserine + Methanethiol <=> L-Methionine + Acetate (R00651, EC 2.5.1.49). Catalysed by O-acetylhomoserine (thiol)-lyase: cysD_2 (LTEGF4_15800).
- P1,P4-Bis(5'-adenosyl)tetraphosphate <=> ADP. P1,P4-Bis(5'-adenosyl)tetraphosphate + H2O <=> 2 ADP (R00125, EC 3.6.1.41). Catalysed by bis(5'-nucleosyl)-tetraphosphatase (symmetrical): apaH (LTEGF4_06080).
- AMP <=> Adenine. AMP + H2O <=> Adenine + D-Ribose 5-phosphate (R00182, EC 3.2.2.4). Catalysed by AMP nucleosidase: amn (LTEGF4_02350).
- AMP <=> Adenosine. ATP + Adenosine <=> ADP + AMP (R00185, EC 2.7.1.20). Catalysed by adenosine kinase: LTEGF4_03980.
- dATP <=> dADP. dATP + Pyruvate <=> dADP + Phosphoenolpyruvate (R01138, EC 2.7.1.40). Catalysed by pyruvate kinase: pykA.
- dAMP <=> Deoxyadenosine. dAMP + H2O <=> Deoxyadenosine + Orthophosphate (R02088, EC 3.1.3.5). Catalysed by 5'/3'-nucleotidase: surE.
- Hypoxanthine <=> Adenine. Adenine + H2O <=> Hypoxanthine + Ammonia (R01244, EC 3.5.4.2). Catalysed by adenine deaminase: add (LTEGF4_06000).
- IMP <=> GMP. IMP + Ammonia + NADP+ <=> GMP + NADPH + H+ (R01134, EC 1.7.1.7). Catalysed by GMP reductase: guaC (LTEGF4_18050).
- Dimethylallyl diphosphate <=> tRNA containing 6-isopentenyladenosine. Dimethylallyl diphosphate + tRNA adenine <=> Diphosphate + tRNA containing 6-isopentenyladenosine (R01122, EC 2.5.1.75). Catalysed by tRNA dimethylallyltransferase: miaA (LTEGF4_07370).
- 3-Methyl-2-oxobutanoic acid <=> L-Valine. L-Valine + Pyruvate <=> 3-Methyl-2-oxobutanoic acid + L-Alanine (R01215, EC 2.6.1.66). Catalysed by alanine-synthesizing transaminase: LTEGF4_08770.
- D-Fructose 1-phosphate <=> Glycerone phosphate. D-Fructose 1-phosphate <=> Glycerone phosphate + D-Glyceraldehyde (R02568, EC 4.1.2.13). Catalysed by fructose-bisphosphate aldolase, class II: cbbA.
- beta-D-Glucose <=> beta-D-Glucose 6-phosphate. ATP + beta-D-Glucose <=> ADP + beta-D-Glucose 6-phosphate (R01600, EC 2.7.1.2). Catalysed by glucokinase: LTEGF4_11650.
- CMP <=> Cytidine. CMP + H2O <=> Cytidine + Orthophosphate (R00511, EC 3.1.3.5). Catalysed by 5'/3'-nucleotidase: surE.
- dCTP <=> dUTP. dCTP + H2O <=> dUTP + Ammonia (R02325, EC 3.5.4.13). Catalysed by dCTP deaminase: dcd (LTEGF4_06010).
- dUDP <=> dUMP. ATP + dUMP <=> ADP + dUDP (R02098, EC 2.7.4.9). Catalysed by dTMP kinase: tmk.
- L-Serine <=> 5,10-Methylenetetrahydromethanopterin. L-Serine + 5,6,7,8-Tetrahydromethanopterin <=> 5,10-Methylenetetrahydromethanopterin + Glycine + H2O (R09099, EC 2.1.2.1). Catalysed by glycine hydroxymethyltransferase: glyA.
- Chitobiose <=> N-Acetyl-D-glucosamine. Chitobiose + H2O <=> 2 N-Acetyl-D-glucosamine (R00022, EC 3.2.1.52). Catalysed by beta-N-acetylhexosaminidase: nagZ (LTEGF4_20010).
- Uroporphyrinogen I <=> Coproporphyrinogen I. Uroporphyrinogen I <=> Coproporphyrinogen I + 4 CO2 (R04972, EC 4.1.1.37). Catalysed by uroporphyrinogen decarboxylase: hemE.
- Heme <=> Heme O. Heme + H2O + trans,trans-Farnesyl diphosphate <=> Heme O + Diphosphate (R07411, EC 2.5.1.141). Catalysed by heme o synthase: ctaB (LTEGF4_19110).
- Hydroxyproline <=> L-1-Pyrroline-3-hydroxy-5-carboxylate. Hydroxyproline + NAD+ <=> L-1-Pyrroline-3-hydroxy-5-carboxylate + NADH + H+ (R03291, EC 1.5.1.2). Catalysed by pyrroline-5-carboxylate reductase: proC.
- Hydroxyproline <=> L-1-Pyrroline-3-hydroxy-5-carboxylate. Hydroxyproline + NADP+ <=> L-1-Pyrroline-3-hydroxy-5-carboxylate + NADPH + H+ (R03293, EC 1.5.1.2). Catalysed by pyrroline-5-carboxylate reductase: proC.
- alpha-D-Ribose 1-phosphate <=> D-Ribose 5-phosphate (R01057, EC 5.4.2.2). Catalysed by phosphomannomutase / phosphoglucomutase: pgm.
- UMP <=> Uridine. UMP + H2O <=> Uridine + Orthophosphate (R00963, EC 3.1.3.5). Catalysed by 5'/3'-nucleotidase: surE.
- UMP <=> Uracil. UMP + Diphosphate <=> Uracil + 5-Phospho-alpha-D-ribose 1-diphosphate (R00966, EC 2.4.2.9). Catalysed by pyrimidine operon attenuation protein / uracil phosphoribosyltransferase: pyrR (LTEGF4_19820).
- Thiamin diphosphate <=> Thiamin monophosphate. Thiamin diphosphate + H2O <=> Thiamin monophosphate + Orthophosphate (R00615, EC 3.6.1.-). Catalysed by ribosome biogenesis GTPase / thiamine phosphate phosphatase: rsgA.
- Inositol 1-phosphate <=> myo-Inositol. Inositol 1-phosphate + H2O <=> myo-Inositol + Orthophosphate (R01185, EC 3.1.3.25). Catalysed by myo-inositol-1(or 4)-monophosphatase: suhB.
- 3,4-Dihydroxybenzoate <=> 4-Carboxy-2-hydroxymuconate semialdehyde. 3,4-Dihydroxybenzoate + Oxygen <=> 4-Carboxy-2-hydroxymuconate semialdehyde (R01632, EC 1.13.11.8). Catalysed by protocatechuate 4,5-dioxygenase, alpha chain: LTEGF4_09790; protocatechuate 4,5-dioxygenase, beta chain: pcaH_1 (LTEGF4_09510), pcaH_2 (LTEGF4_09800).
- 4-Hydroxybenzoate <=> 3,4-Dihydroxybenzoate. 4-Hydroxybenzoate + Oxygen + NADPH + H+ <=> 3,4-Dihydroxybenzoate + NADP+ + H2O (R01298, EC 1.14.13.2). Catalysed by p-hydroxybenzoate 3-monooxygenase: pobA (LTEGF4_16320).
- meso-2,6-Diaminoheptanedioate <=> UDP-N-acetylmuramoyl-L-alanyl-gamma-D-glutamyl-meso-2,6-diaminopimelate. ATP + UDP-N-acetylmuramoyl-L-alanyl-D-glutamate + meso-2,6-Diaminoheptanedioate <=> ADP + Orthophosphate + UDP-N-acetylmuramoyl-L-alanyl-gamma-D-glutamyl-meso-2,6-diaminopimelate (R02788, EC 6.3.2.13). Catalysed by UDP-N-acetylmuramoyl-L-alanyl-D-glutamate--2,6-diaminopimelate ligase: murE (LTEGF4_03700).
- UDP-N-acetylmuramoyl-L-alanyl-gamma-D-glutamyl-meso-2,6-diaminopimelate <=> UDP-N-acetylmuramoyl-L-alanyl-D-glutamyl-6-carboxy-L-lysyl-D-alanyl-D-alanine. ATP + UDP-N-acetylmuramoyl-L-alanyl-gamma-D-glutamyl-meso-2,6-diaminopimelate + D-Alanyl-D-alanine <=> ADP + Orthophosphate + UDP-N-acetylmuramoyl-L-alanyl-D-glutamyl-6-carboxy-L-lysyl-D-alanyl-D-alanine (R04617, EC 6.3.2.10). Catalysed by UDP-N-acetylmuramoyl-tripeptide--D-alanyl-D-alanine ligase: murF (LTEGF4_03710).
- UDP-N-acetylmuramoyl-L-alanyl-D-glutamyl-6-carboxy-L-lysyl-D-alanyl-D-alanine <=> Undecaprenyl-diphospho-N-acetylmuramoyl-L-alanyl-D-glutamyl-meso-2,6-diaminopimeloyl-D-alanyl-D-alanine. UDP-N-acetylmuramoyl-L-alanyl-D-glutamyl-6-carboxy-L-lysyl-D-alanyl-D-alanine + di-trans,poly-cis-Undecaprenyl phosphate <=> UMP + Undecaprenyl-diphospho-N-acetylmuramoyl-L-alanyl-D-glutamyl-meso-2,6-diaminopimeloyl-D-alanyl-D-alanine (R05630, EC 2.7.8.13). Catalysed by phospho-N-acetylmuramoyl-pentapeptide-transferase: mraY (LTEGF4_03720).
- Undecaprenyl-diphospho-N-acetylmuramoyl-L-alanyl-D-glutamyl-meso-2,6-diaminopimeloyl-D-alanyl-D-alanine <=> Undecaprenyl-diphospho-N-acetylmuramoyl-(N-acetylglucosamine)-L-alanyl-D-glutamyl-meso-2,6-diaminopimeloyl-D-alanyl-D-alanine. Undecaprenyl-diphospho-N-acetylmuramoyl-L-alanyl-D-glutamyl-meso-2,6-diaminopimeloyl-D-alanyl-D-alanine + UDP-N-acetyl-alpha-D-glucosamine <=> Undecaprenyl-diphospho-N-acetylmuramoyl-(N-acetylglucosamine)-L-alanyl-D-glutamyl-meso-2,6-diaminopimeloyl-D-alanyl-D-alanine + UDP (R05032, EC 2.4.1.227). Catalysed by UDP-N-acetylglucosamine--N-acetylmuramyl-(pentapeptide) pyrophosphoryl-undecaprenol N-acetylglucosamine transferase: murG (LTEGF4_03750).
- O-Succinyl-L-homoserine <=> L-Homocysteine. O-Succinyl-L-homoserine + Hydrogen sulfide <=> L-Homocysteine + Succinate (R01288, EC 2.5.1.-). Catalysed by O-succinylhomoserine sulfhydrylase: metZ (LTEGF4_06340).
- cis-1,2-Dihydroxy-4-methylcyclohexa-3,5-diene-1-carboxylate <=> 4-Methylcatechol. cis-1,2-Dihydroxy-4-methylcyclohexa-3,5-diene-1-carboxylate + NADP+ <=> 4-Methylcatechol + CO2 + NADPH + H+ (R05293, EC 1.3.1.67). Catalysed by dihydroxycyclohexadiene carboxylate dehydrogenase: benD.
- 3-Oxoadipyl-CoA <=> 3-Oxoadipate. Succinyl-CoA + 3-Oxoadipate <=> Succinate + 3-Oxoadipyl-CoA (R02990, EC 2.8.3.6). Catalysed by 3-oxoadipate CoA-transferase, alpha subunit: catI (LTEGF4_17770).
- L-Formylkynurenine <=> Formylanthranilate. L-Formylkynurenine + H2O <=> Formylanthranilate + L-Alanine (R03936, EC 3.7.1.3). Catalysed by kynureninase: kynU.
- Formylanthranilate <=> Anthranilate. Formylanthranilate + H2O <=> Formate + Anthranilate (R00988, EC 3.5.1.9). Catalysed by arylformamidase: kynB.
- Anthranilate <=> L-Kynurenine. L-Kynurenine + H2O <=> Anthranilate + L-Alanine (R00987, EC 3.7.1.3). Catalysed by kynureninase: kynU.
- 3-Hydroxyanthranilate <=> Cinnavalininate. 2 3-Hydroxyanthranilate + 4 Oxygen <=> Cinnavalininate + 2 Superoxide + 2 Hydrogen peroxide + 2 H+ (R02670, EC 1.11.1.21). Catalysed by catalase-peroxidase: katG.
- Nicotinate D-ribonucleotide <=> Nicotinate. Nicotinate D-ribonucleotide + Diphosphate + ADP + Orthophosphate <=> Nicotinate + 5-Phospho-alpha-D-ribose 1-diphosphate + ATP + H2O + H+ (R01724, EC 6.3.4.21). Catalysed by nicotinate phosphoribosyltransferase: pncB (LTEGF4_09890).
- Nicotinate D-ribonucleotide <=> Nicotinate D-ribonucleoside. Nicotinate D-ribonucleotide + H2O <=> Nicotinate D-ribonucleoside + Orthophosphate (R03346, EC 3.1.3.5). Catalysed by 5'/3'-nucleotidase: surE.
- NAD+ <=> NADP+. ATP + NAD+ <=> ADP + NADP+ (R00104, EC 2.7.1.23). Catalysed by NAD+ kinase: nadK (LTEGF4_18810).
- NAD+ <=> NADP+. NADPH + NAD+ + H+ <=> NADP+ + NADH + H+ (R13176, EC 7.1.1.1). Catalysed by proton-translocating NAD(P)+ transhydrogenase subunit beta: pntB (LTEGF4_24140).
- dGDP <=> dGTP. dGTP + Pyruvate <=> dGDP + Phosphoenolpyruvate (R01858, EC 2.7.1.40). Catalysed by pyruvate kinase: pykA.
- dGDP <=> dGMP. ATP + dGMP <=> ADP + dGDP (R02090, EC 2.7.4.8). Catalysed by guanylate kinase: gmk.
- L-Alanine <=> D-Alanine (R00401, EC 5.1.1.1). Catalysed by alanine racemase: dadX_1 (LTEGF4_00550), dadX_2 (LTEGF4_25840).
- Formate <=> CO2. Formate + NAD+ <=> H+ + CO2 + NADH (R00519, EC 1.17.1.9). Catalysed by formate dehydrogenase iron-sulfur subunit: fdhB (LTEGF4_21370); formate dehydrogenase subunit gamma: fdhC (LTEGF4_21350).
- Indole <=> L-Tryptophan. L-Serine + Indole <=> L-Tryptophan + H2O (R00674, EC 4.2.1.20). Catalysed by tryptophan synthase alpha chain: trpA.
- Pyridoxal phosphate <=> Pyridoxamine phosphate. Pyridoxamine phosphate + H2O + Oxygen <=> Pyridoxal phosphate + Ammonia + Hydrogen peroxide (R00277, EC 1.4.3.5). Catalysed by pyridoxamine 5'-phosphate oxidase: pdxH.
- O-Phospho-L-serine <=> L-Cysteine. O-Phospho-L-serine + Hydrogen sulfide <=> L-Cysteine + Orthophosphate (R07274, EC 2.5.1.47). Catalysed by cysteine synthase: cysK.
- Thymidine <=> dTMP. dTMP + H2O <=> Thymidine + Orthophosphate (R01569, EC 3.1.3.5). Catalysed by 5'/3'-nucleotidase: surE.
- 3-Oxopimeloyl-CoA <=> Glutaryl-CoA. 3-Oxopimeloyl-CoA + CoA <=> Glutaryl-CoA + Acetyl-CoA (R05586, EC 2.3.1.16). Catalysed by acetyl-CoA acyltransferase: LTEGF4_12200.
- Biotin <=> Biotinyl-5'-AMP. ATP + Biotin <=> Diphosphate + Biotinyl-5'-AMP (R01074, EC 6.3.4.15). Catalysed by BirA family transcriptional regulator, biotin operon repressor / biotin---[acetyl-CoA-carboxylase] ligase: birA (LTEGF4_25170).
- Biotinyl-5'-AMP <=> Holo-[carboxylase]. Biotinyl-5'-AMP + Apo-[carboxylase] <=> AMP + Holo-[carboxylase] (R05145, EC 6.3.4.15). Catalysed by BirA family transcriptional regulator, biotin operon repressor / biotin---[acetyl-CoA-carboxylase] ligase: birA.
- Urea <=> HCO3-. Urea + 2 H2O <=> HCO3- + 2 Ammonia (R13420, EC 3.5.1.5). Catalysed by urease subunit alpha: ureC (LTEGF4_00990); urease subunit beta: ureB (LTEGF4_00980); urease subunit gamma: ureA (LTEGF4_00960).
- HCO3- <=> CO2. HCO3- + H+ <=> CO2 + H2O (R10092, EC 4.2.1.1). Catalysed by carbonic anhydrase: LTEGF4_04080.
- Tetrahydrobiopterin <=> 7,8-Dihydrobiopterin. Tetrahydrobiopterin + NADP+ <=> 7,8-Dihydrobiopterin + NADPH + H+ (R11765, EC 1.5.1.3). Catalysed by dihydrofolate reductase: folA.
- O-Acetyl-L-serine <=> S-Sulfo-L-cysteine. O-Acetyl-L-serine + Thiosulfate <=> S-Sulfo-L-cysteine + Acetate (R03132, EC 2.5.1.144). Catalysed by S-sulfo-L-cysteine synthase (O-acetyl-L-serine-dependent): cysM (LTEGF4_20450).
- 2-Hydroxyhepta-2,4-dienedioate <=> 2,4-Dihydroxyhept-2-enedioate. 2-Hydroxyhepta-2,4-dienedioate + H2O <=> 2,4-Dihydroxyhept-2-enedioate (R06897, EC 4.2.1.-). Catalysed by 2-oxo-hept-3-ene-1,7-dioate hydratase: hpcG (LTEGF4_16230).
- 2-Oxohept-3-enedioate <=> 2,4-Dihydroxyhept-2-enedioate. 2-Oxohept-3-enedioate + H2O <=> 2,4-Dihydroxyhept-2-enedioate (R04132, EC 4.2.1.-). Catalysed by 2-oxo-hept-3-ene-1,7-dioate hydratase: hpcG.
- Propanoate <=> Propanoyl-CoA. ATP + Propanoate + CoA <=> AMP + Diphosphate + Propanoyl-CoA (R00925, EC 6.2.1.1, 6.2.1.17). Catalysed by acetyl-CoA synthetase: LTEGF4_06210; propionyl-CoA synthetase: prpE (LTEGF4_11160).
- Propanoate <=> Propanoyl phosphate. ATP + Propanoate <=> ADP + Propanoyl phosphate (R01353, EC 2.7.2.1). Catalysed by acetate kinase: ackA.
- myo-Inositol 4-phosphate <=> myo-Inositol. myo-Inositol 4-phosphate + H2O <=> myo-Inositol + Orthophosphate (R01186, EC 3.1.3.25). Catalysed by myo-inositol-1(or 4)-monophosphatase: suhB.
- 5-Hydroxy-N-formylkynurenine <=> 5-Hydroxykynurenine. 5-Hydroxy-N-formylkynurenine + H2O <=> 5-Hydroxykynurenine + Formate (R04911, EC 3.5.1.9). Catalysed by arylformamidase: kynB.
- sn-Glycerol 3-phosphate <=> Glycerone phosphate. sn-Glycerol 3-phosphate + NAD+ <=> Glycerone phosphate + NADH + H+ (R00842, EC 1.1.1.94). Catalysed by glycerol-3-phosphate dehydrogenase (NAD(P)+): gpsA (LTEGF4_21530).
- sn-Glycerol 3-phosphate <=> Glycerone phosphate. sn-Glycerol 3-phosphate + NADP+ <=> Glycerone phosphate + NADPH + H+ (R00844, EC 1.1.1.94). Catalysed by glycerol-3-phosphate dehydrogenase (NAD(P)+): gpsA.
- CDP-diacylglycerol <=> Phosphatidylglycerophosphate. CDP-diacylglycerol + sn-Glycerol 3-phosphate <=> CMP + Phosphatidylglycerophosphate (R01801, EC 2.7.8.5). Catalysed by CDP-diacylglycerol---glycerol-3-phosphate 3-phosphatidyltransferase: pgsA (LTEGF4_08260).
- Phosphatidylglycerophosphate <=> Phosphatidylglycerol. Phosphatidylglycerophosphate + H2O <=> Phosphatidylglycerol + Orthophosphate (R02029, EC 3.1.3.27). Catalysed by phosphatidylglycerophosphatase A: LTEGF4_23720.
- Cardiolipin <=> Phosphatidylglycerol. 2 Phosphatidylglycerol <=> Cardiolipin + Glycerol (R07390, EC 2.7.8.-). Catalysed by cardiolipin synthase A/B: clsB (LTEGF4_21680).
- D-Glucose 6-phosphate <=> D-Glucose. ATP + D-Glucose <=> ADP + D-Glucose 6-phosphate (R00299, EC 2.7.1.2). Catalysed by glucokinase: LTEGF4_11650.
- D-Glucose 6-phosphate <=> D-Fructose 6-phosphate (R00771, EC 5.3.1.9). Catalysed by glucose-6-phosphate isomerase: pgi1.
- Cys-Gly <=> Glycine + L-Cysteine. Cys-Gly + H2O <=> L-Cysteine + Glycine (R00899, EC 3.4.11.1, 3.4.11.2). Catalysed by leucyl aminopeptidase: pepA (LTEGF4_14010); aminopeptidase N: pepN (LTEGF4_06170).
- R-S-Cysteinylglycine <=> S-Substituted L-cysteine. R-S-Cysteinylglycine + H2O <=> S-Substituted L-cysteine + Glycine (R04951, EC 3.4.11.1, 3.4.11.2). Catalysed by leucyl aminopeptidase: pepA; aminopeptidase N: pepN.
- Glutathione disulfide <=> Glutathione. 2 Glutathione + ROOH <=> Glutathione disulfide + H2O + ROH (R12578, EC 1.11.1.27). Catalysed by glutaredoxin/glutathione-dependent peroxiredoxin: LTEGF4_01420.
- (R,R)-Tartaric acid <=> Oxaloacetate. (R,R)-Tartaric acid <=> Oxaloacetate + H2O (R00339, EC 4.2.1.32). Catalysed by L(+)-tartrate dehydratase alpha subunit: ttdA (LTEGF4_05330); L(+)-tartrate dehydratase beta subunit: ttdB (LTEGF4_05340).
- ITP <=> IDP. ATP + IDP <=> ADP + ITP (R00722, EC 2.7.4.6). Catalysed by nucleoside-diphosphate kinase: ndk.
- O-Acetyl-L-homoserine <=> L-Homocysteine. O-Acetyl-L-homoserine + Hydrogen sulfide <=> L-Homocysteine + Acetate (R01287, EC 2.5.1.49). Catalysed by O-acetylhomoserine (thiol)-lyase: cysD_2.
- Acyl-[acyl-carrier protein] <=> trans-2,3-Dehydroacyl-[acyl-carrier protein]. Acyl-[acyl-carrier protein] + NADP+ <=> trans-2,3-Dehydroacyl-[acyl-carrier protein] + NADPH + H+ (R01404, EC 1.3.1.10). Catalysed by enoyl-[acyl-carrier protein] reductase I: fabI_1, fabI_2.
- Deoxycytidine <=> dCMP. dCMP + H2O <=> Deoxycytidine + Orthophosphate (R01664, EC 3.1.3.5). Catalysed by 5'/3'-nucleotidase: surE.
- Pyridoxal <=> Pyridoxamine. Pyridoxamine + H2O + Oxygen <=> Pyridoxal + Ammonia + Hydrogen peroxide (R01710, EC 1.4.3.5). Catalysed by pyridoxamine 5'-phosphate oxidase: pdxH.
- Pyridoxal <=> Pyridoxine. Pyridoxine + Oxygen <=> Pyridoxal + Hydrogen peroxide (R01711, EC 1.4.3.5). Catalysed by pyridoxamine 5'-phosphate oxidase: pdxH.
- (R)-S-Lactoylglutathione <=> (R)-Lactate. (R)-S-Lactoylglutathione + H2O <=> Glutathione + (R)-Lactate (R01736, EC 3.1.2.6). Catalysed by hydroxyacylglutathione hydrolase: LTEGF4_00780.
- O-Acetyl-L-homoserine <=> L-Homoserine. Acetyl-CoA + L-Homoserine <=> CoA + O-Acetyl-L-homoserine (R01776, EC 2.3.1.31). Catalysed by homoserine O-acetyltransferase/O-succinyltransferase: metX.
- O-Acetyl-L-homoserine <=> L-Homocysteine. O-Acetyl-L-homoserine + Thiosulfate + Thioredoxin + H+ <=> L-Homocysteine + Sulfite + Thioredoxin disulfide + Acetate (R02026). Catalysed by O-acetylhomoserine (thiol)-lyase: cysD_2.
- Nicotinamide-beta-riboside <=> Nicotinamide D-ribonucleotide. Nicotinamide D-ribonucleotide + H2O <=> Nicotinamide-beta-riboside + Orthophosphate (R02323, EC 3.1.3.5). Catalysed by 5'/3'-nucleotidase: surE.
- Nicotinamide D-ribonucleotide <=> NAD+. ATP + Nicotinamide D-ribonucleotide <=> Diphosphate + NAD+ (R00137, EC 2.7.7.18). Catalysed by nicotinate-nucleotide adenylyltransferase: nadD.
- Deoxyuridine <=> dUMP. dUMP + H2O <=> Deoxyuridine + Orthophosphate (R02102, EC 3.1.3.5). Catalysed by 5'/3'-nucleotidase: surE.
- beta-D-Fructose 6-phosphate <=> alpha-D-Glucose 6-phosphate. alpha-D-Glucose 6-phosphate <=> beta-D-Fructose 6-phosphate (R02740, EC 5.3.1.9). Catalysed by glucose-6-phosphate isomerase: pgi1.
- 3-Oxoacyl-[acyl-carrier protein] <=> (3R)-3-Hydroxyacyl-[acyl-carrier protein]. (3R)-3-Hydroxyacyl-[acyl-carrier protein] + NADP+ <=> 3-Oxoacyl-[acyl-carrier protein] + NADPH + H+ (R02767, EC 1.1.1.100). Catalysed by 3-oxoacyl-[acyl-carrier protein] reductase: LTEGF4_17380.
- UDP-N-acetylmuramoyl-L-alanyl-gamma-D-glutamyl-L-lysine <=> UDPMurNAc(oyl-L-Ala-D-gamma-Glu-L-Lys-D-Ala-D-Ala). ATP + UDP-N-acetylmuramoyl-L-alanyl-gamma-D-glutamyl-L-lysine + D-Alanyl-D-alanine <=> ADP + Orthophosphate + UDPMurNAc(oyl-L-Ala-D-gamma-Glu-L-Lys-D-Ala-D-Ala) (R04573, EC 6.3.2.10). Catalysed by UDP-N-acetylmuramoyl-tripeptide--D-alanyl-D-alanine ligase: murF.
- UDPMurNAc(oyl-L-Ala-D-gamma-Glu-L-Lys-D-Ala-D-Ala) <=> MurAc(oyl-L-Ala-D-gamma-Glu-L-Lys-D-Ala-D-Ala)-diphospho-undecaprenol. UDPMurNAc(oyl-L-Ala-D-gamma-Glu-L-Lys-D-Ala-D-Ala) + di-trans,poly-cis-Undecaprenyl phosphate <=> UMP + MurAc(oyl-L-Ala-D-gamma-Glu-L-Lys-D-Ala-D-Ala)-diphospho-undecaprenol (R05629, EC 2.7.8.13). Catalysed by phospho-N-acetylmuramoyl-pentapeptide-transferase: mraY.
- MurAc(oyl-L-Ala-D-gamma-Glu-L-Lys-D-Ala-D-Ala)-diphospho-undecaprenol <=> Undecaprenyl-diphospho-N-acetylmuramoyl-(N-acetylglucosamine)-L-alanyl-gamma-D-glutamyl-L-lysyl-D-alanyl-D-alanine. MurAc(oyl-L-Ala-D-gamma-Glu-L-Lys-D-Ala-D-Ala)-diphospho-undecaprenol + UDP-N-acetyl-alpha-D-glucosamine <=> Undecaprenyl-diphospho-N-acetylmuramoyl-(N-acetylglucosamine)-L-alanyl-gamma-D-glutamyl-L-lysyl-D-alanyl-D-alanine + UDP (R05662, EC 2.4.1.227). Catalysed by UDP-N-acetylglucosamine--N-acetylmuramyl-(pentapeptide) pyrophosphoryl-undecaprenol N-acetylglucosamine transferase: murG.
- Pantetheine <=> Pantetheine 4'-phosphate. ATP + Pantetheine <=> ADP + Pantetheine 4'-phosphate (R02971, EC 2.7.1.33). Catalysed by type III pantothenate kinase: coaX.
- 3'-AMP <=> Adenosine. 3'-AMP + H2O <=> Adenosine + Orthophosphate (R01562, EC 3.1.3.6). Catalysed by 5'/3'-nucleotidase: surE.
- 3'-UMP <=> Uridine. 3'-UMP + H2O <=> Uridine + Orthophosphate (R01877, EC 3.1.3.6). Catalysed by 5'/3'-nucleotidase: surE.
- Cyanate <=> Carbamate. Cyanate + H+ + HCO3- <=> CO2 + Carbamate (R03546, EC 4.2.1.104). Catalysed by cyanate lyase: cynS (LTEGF4_08430).
- Carbamate <=> Carbamoyl phosphate. ATP + Carbamate <=> ADP + Carbamoyl phosphate (R01395, EC 6.3.5.5). Catalysed by carbamoyl-phosphate synthase large subunit: carB; carbamoyl-phosphate synthase small subunit: carA.
- Hydrogen selenide <=> Selenophosphoric acid. ATP + Hydrogen selenide + H2O <=> AMP + Selenophosphoric acid + Orthophosphate (R03595, EC 2.7.9.3). Catalysed by selenide, water dikinase: selD (LTEGF4_14910).
- Glutaminyl-tRNA <=> L-Glutamine. ATP + L-Glutamine + tRNA(Gln) <=> AMP + Diphosphate + Glutaminyl-tRNA (R03652, EC 6.1.1.18). Catalysed by glutaminyl-tRNA synthetase: glnS (LTEGF4_06940).
- Glutaminyl-tRNA <=> L-Glutamyl-tRNA(Gln). Glutaminyl-tRNA + L-Glutamate + Orthophosphate + ADP <=> L-Glutamyl-tRNA(Gln) + L-Glutamine + ATP + H2O (R03905, EC 6.3.5.7). Catalysed by aspartyl-tRNA(Asn)/glutamyl-tRNA(Gln) amidotransferase subunit B: gatB (LTEGF4_01060); aspartyl-tRNA(Asn)/glutamyl-tRNA(Gln) amidotransferase subunit C: gatC (LTEGF4_01080).
- 3'-CMP <=> Cytidine. 3'-CMP + H2O <=> Cytidine + Orthophosphate (R02370, EC 3.1.3.6). Catalysed by 5'/3'-nucleotidase: surE.
- 2-Methylbut-2-enoyl-CoA <=> (S)-2-Methylbutanoyl-CoA. (S)-2-Methylbutanoyl-CoA + Acceptor <=> 2-Methylbut-2-enoyl-CoA + Reduced acceptor (R03172, EC 1.3.8.1). Catalysed by butyryl-CoA dehydrogenase: acads.
- 4-Carboxy-4-hydroxy-2-oxoadipate <=> (1E)-4-Oxobut-1-ene-1,2,4-tricarboxylate. 4-Carboxy-4-hydroxy-2-oxoadipate <=> (1E)-4-Oxobut-1-ene-1,2,4-tricarboxylate + H2O (R04478, EC 4.2.1.83). Catalysed by 4-oxalmesaconate hydratase: fldW (LTEGF4_09460).
- L-Selenocystathionine <=> Selenohomocysteine. L-Selenocystathionine + H2O <=> Selenohomocysteine + Ammonia + Pyruvate (R04941, EC 4.4.1.13). Catalysed by cysteine-S-conjugate beta-lyase: metC.
- Selenohomocysteine <=> L-Selenomethionine. Selenohomocysteine + 5-Methyltetrahydropteroyltri-L-glutamate <=> L-Selenomethionine + Tetrahydropteroyltri-L-glutamate (R09365, EC 2.1.1.13, 2.1.1.14). Catalysed by 5-methyltetrahydrofolate--homocysteine methyltransferase: metH2, metH1; 5-methyltetrahydropteroyltriglutamate--homocysteine methyltransferase: metE.
- Guanosine 3'-phosphate <=> Guanosine. Guanosine 3'-phosphate + H2O <=> Guanosine + Orthophosphate (R02148, EC 3.1.3.6). Catalysed by 5'/3'-nucleotidase: surE.
- D-Galactarate <=> 5-Dehydro-4-deoxy-D-glucarate. D-Galactarate <=> 5-Dehydro-4-deoxy-D-glucarate + H2O (R05608, EC 4.2.1.42). Catalysed by galactarate dehydratase: garD (LTEGF4_16030).
- 5-Fluorocyclohexadiene-cis,cis-1,2-diol-1-carboxylate <=> 4-Fluorocatechol. 5-Fluorocyclohexadiene-cis,cis-1,2-diol-1-carboxylate + NAD+ <=> 4-Fluorocatechol + NADH + CO2 + H+ (R08112, EC 1.3.1.25). Catalysed by dihydroxycyclohexadiene carboxylate dehydrogenase: benD.
- 4-Fluorocatechol <=> 3-Fluoro-cis,cis-muconate. 4-Fluorocatechol + Oxygen <=> 3-Fluoro-cis,cis-muconate (R08115, EC 1.13.11.1). Catalysed by catechol 1,2-dioxygenase: catA.
- 3-Fluoro-cis,cis-muconate <=> 4-Fluoromuconolactone (R08116, EC 5.5.1.1). Catalysed by muconate cycloisomerase: catB.
- 4-Fluorocyclohexadiene-cis,cis-1,2-diol-1-carboxylate <=> 4-Fluorocatechol. 4-Fluorocyclohexadiene-cis,cis-1,2-diol-1-carboxylate + NAD+ <=> 4-Fluorocatechol + NADH + CO2 + H+ (R08113, EC 1.3.1.25). Catalysed by dihydroxycyclohexadiene carboxylate dehydrogenase: benD.
- (S)-2-Aminobutanoate <=> 2-Oxobutanoate. (S)-2-Aminobutanoate + 2-Oxoglutarate <=> 2-Oxobutanoate + L-Glutamate (R10991, EC 2.6.1.42). Catalysed by branched-chain amino acid aminotransferase: ilvE.
- (S)-2-Aminobutanoate <=> gamma-L-Glutamyl-L-2-aminobutyrate. ATP + L-Glutamate + (S)-2-Aminobutanoate <=> ADP + Orthophosphate + gamma-L-Glutamyl-L-2-aminobutyrate (R10993, EC 6.3.2.2). Catalysed by glutamate---cysteine ligase: gshA.
- gamma-L-Glutamyl-L-2-aminobutyrate <=> Ophthalmate. ATP + gamma-L-Glutamyl-L-2-aminobutyrate + Glycine <=> ADP + Orthophosphate + Ophthalmate (R10994, EC 6.3.2.3). Catalysed by glutathione synthase: gshB.
- Acyl-[acyl-carrier protein] <=> Acyl phosphate. Acyl-[acyl-carrier protein] + Orthophosphate <=> Acyl phosphate + Acyl-carrier protein (R12240, EC 2.3.1.274). Catalysed by phosphate acyltransferase: plsX (LTEGF4_20160).
- Acyl-[acyl-carrier protein] + Malonyl-[acyl-carrier protein] <=> 3-Oxoacyl-[acyl-carrier protein] + CO2 + Acyl-carrier protein (R02768, EC 2.3.1.179). Catalysed by 3-oxoacyl-[acyl-carrier-protein] synthase II: fabF.

Other genes on the map:
- fixN (LTEGF4_07570): cytochrome c oxidase cbb3-type subunit I [K00404; EC 7.1.1.9]
- petA (LTEGF4_22180): ubiquinol-cytochrome c reductase iron-sulfur subunit [K00411; EC 7.1.1.8]
- petB (LTEGF4_22170): ubiquinol-cytochrome c reductase cytochrome b subunit [K00412]
- petC (LTEGF4_22160): ubiquinol-cytochrome c reductase cytochrome c1 subunit [K00413]
- atpB (LTEGF4_01540): F-type H+-transporting ATPase subunit a [K02108]
- atpF (LTEGF4_01560): F-type H+-transporting ATPase subunit b [K02109]
- LTEGF4_01550: hypothetical protein [K02110]
- atpA1 (LTEGF4_01580): F-type H+/Na+-transporting ATPase subunit alpha [K02111; EC 7.1.2.2, 7.2.2.1]
- atpD1 (LTEGF4_01600): F-type H+/Na+-transporting ATPase subunit beta [K02112; EC 7.1.2.2, 7.2.2.1]
- atpH (LTEGF4_01570): F-type H+-transporting ATPase subunit delta [K02113]
- atpC (LTEGF4_01610): F-type H+-transporting ATPase subunit epsilon [K02114]
- atpG (LTEGF4_01590): F-type H+-transporting ATPase subunit gamma [K02115]
- ctaD (LTEGF4_19190): cytochrome c oxidase subunit I [K02274; EC 7.1.1.9]
- coIII (LTEGF4_19160): cytochrome c oxidase subunit III [K02276; EC 7.1.1.9]
- fucU (LTEGF4_11730): L-fucose mutarotase [K02431; EC 5.1.3.29]
- waaF (LTEGF4_00680): lipopolysaccharide heptosyltransferase II [K02843; EC 2.4.99.24]
- ftsI (LTEGF4_03690): cell division protein FtsI (penicillin-binding protein 3) [K03587; EC 3.4.16.4]
- mtgA (LTEGF4_03840): peptidoglycan glycosyltransferase [K03814; EC 2.4.99.28]
- vanA (LTEGF4_06730): vanillate monooxygenase [K03862; EC 1.14.13.82]
- mrdA (LTEGF4_01130): penicillin-binding protein 2 [K05515; EC 3.4.16.4]

This pathway is Metabolic pathways - Limnohabitans sp. TEGF004.
KEGG pathway limt01100

Modules complete in this genome:
- Valine/isoleucine biosynthesis, pyruvate => valine / 2-oxobutanoate => isoleucine (M00019)
- Cysteine biosynthesis, serine => cysteine (M00021)
- Shikimate pathway, phosphoenolpyruvate + erythrose-4P => chorismate (M00022)
- Tryptophan biosynthesis, chorismate => tryptophan (M00023)
- Phenylalanine biosynthesis, chorismate => phenylpyruvate => phenylalanine (M00024)
- Tyrosine biosynthesis, chorismate => HPP => tyrosine (M00025)
- Riboflavin biosynthesis, plants and bacteria, GTP => riboflavin/FMN/FAD (M00125)
- Histidine biosynthesis, PRPP => histidine (M00026)
- Ornithine biosynthesis, glutamate => ornithine (M00028)
- Guanine ribonucleotide biosynthesis, IMP => GDP,GTP (M00050)
- Pyrimidine ribonucleotide biosynthesis, UMP => UDP/UTP,CDP/CTP (M00052)
- Cytochrome c oxidase, cbb3-type (M00156)
- beta-Oxidation, acyl-CoA synthesis (M00086)
- CMP-KDO biosynthesis, ribulose-5P => CMP-KDO (M00063)
- ADP-LDmanHep biosynthesis, sedoheptulose-7P => ADP-LDmanHep (M00064)
- NADH:quinone oxidoreductase, prokaryotes (M00144)
- Succinate dehydrogenase, prokaryotes (M00149)
- Citrate cycle, first carbon oxidation, oxaloacetate => 2-oxoglutarate (M00010)
- Citrate cycle, second carbon oxidation, 2-oxoglutarate => oxaloacetate (M00011)
- Glyoxylate cycle (M00012)
- Glycolysis, core module involving three-carbon compounds (M00002)
- Gluconeogenesis, oxaloacetate => fructose-6P (M00003)
- PRPP biosynthesis, ribose-5P => PRPP (M00005)
- Glycolysis (Embden-Meyerhof pathway), glucose => pyruvate (M00001)
- Glutathione biosynthesis, glutamate => glutathione (M00118)
- Pentose phosphate pathway, non-oxidative phase, fructose-6P => ribose-5P (M00007)
- Entner-Doudoroff pathway, glucose-6P => glyceraldehyde-3P + pyruvate (M00008)
- Proline biosynthesis, glutamate => proline (M00015)
- Lysine biosynthesis, succinyl-DAP pathway, aspartate => lysine (M00016)
- Coenzyme A biosynthesis, pantothenate => CoA (M00120)
- Heme biosynthesis, plants and bacteria, glutamate => heme (M00121)
- Cytochrome bc1 complex respiratory unit (M00151)
- Cytochrome c oxidase, prokaryotes (M00155)
- UDP-Glc biosynthesis, Glc => UDP-Glc (M00549)
- Assimilatory nitrate reduction, nitrate => ammonia (M00531)
- Benzoate degradation, benzoate => catechol / methylbenzoate => methylcatechol (M00551)
- Sulfur oxidation, SOX system, thiosulfate => sulfate (M00595)
- Catechol ortho-cleavage, catechol => 3-oxoadipate (M00568)
- Isoleucine biosynthesis, threonine => 2-oxobutanoate => isoleucine (M00570)
- F-type ATPase, prokaryotes and chloroplasts (M00157)
- Phosphate acetyltransferase-acetate kinase pathway, acetyl-CoA => acetate (M00579)
- Leucine biosynthesis, 2-oxoisovalerate => 2-oxoisocaproate (M00432)
- Fatty acid biosynthesis, elongation (M00083)
- CAM (Crassulacean acid metabolism), dark (M00168)
- beta-Oxidation (M00087)
- Arginine biosynthesis, ornithine => arginine (M00844)
- dTDP-L-Rha biosynthesis, Glc-1P => dTDP-L-Rha (M00793)
- Lipoic acid biosynthesis, plants and bacteria, octanoyl-ACP => dihydrolipoyl-E2/H (M00881)
- Pyrimidine deoxyribonucleotide biosynthesis, UDP => dTTP (M00938)
- UDP-GlcNAc biosynthesis, prokaryotes, Fru-6P => UDP-GlcNAc (M00909)
- UDP-MurNAc biosynthesis, Fru-6P => UDP-MurNAc (M00995)
- GDP-L-Fuc biosynthesis, GDP-Man => GDP-L-Fuc (M01016)
- PreQ1 biosynthesis, GTP => 7-Aminomethyl-7-deazaguanine (M00988)
- UDP-MurNAc biosynthesis, anhMurNAc => UDP-MurNAc (M00996)
- GDP-Man biosynthesis, Fru-6P => GDP-Man (M01000)
